Pantothenate and CoA biosynthesis in Corynebacterium pseudotuberculosis
Subsystem of 1719.86 (emmamglass/PATHGENN), a genome-scale metabolic model of Corynebacterium pseudotuberculosis. It holds 12 reactions and 12 genes.
The model file names no subsystems; reactions are grouped by the subsystem or pathway that their identifiers have in BiGG, VMH, KEGG or MetaCyc, so a group may be only a fragment of its pathway.
The model names genes by KEGG entries, such as cpg:CP316_04610. These are probably homologs, not this organism's own genes.

1. Acetolactate Synthase, EC 2.2.1.6
   2 Pyruvate + H+ → CO2 + ALCTT  (cytosol)
   Genes: cpg:CP316_04610 or cpse:CPTA_01454 or cpse:CPTA_01452

2. 2,3-Dihydroxy-3-Methylbutanoate:Nadp+ Oxidoreductase (Isomerizing), EC 1.1.1.86
   ALCTT + NADPH + H+ ⇌ 2,3-Dihydroxy-isovalerate + NADP  (cytosol)
   Genes: cpl:Cp3995_0906

3. 2,3-Dihydroxy-3-methylbutanoate hydro-lyase, EC 4.2.1.9
   2,3-Dihydroxy-isovalerate → H2O + 3-Methyl-2-oxobutanoate  (cytosol)
   Genes: cpl:Cp3995_0901 or cpp:CpP54B96_0898

4. ATP:pantothenate 4'-phosphotransferase, EC 2.7.1.33, 2.7.1.34
   Pantetheine + ATP ⇌ Phosphopantetheine + ADP + H+  (cytosol)
   Genes: cpl:Cp3995_0739

5. Pantetheine-Phosphate Adenylyltransferase, EC 2.7.7.3
   ATP + Phosphopantetheine → PPi + Dephospho-CoA  (cytosol)
   Genes: cpl:Cp3995_0937

6. Dephospho-Coa Kinase, EC 2.7.1.24
   Dephospho-CoA + ATP → ADP + CoA + H+  (cytosol)
   Genes: cpl:Cp3995_0949

7. ATP:pantothenate 4'-phosphotransferase, EC 2.7.1.33
   PAN + ATP ⇌ 4-phosphopantothenate + ADP + H+  (cytosol)
   Genes: cpl:Cp3995_0739

8. (R)-4'-Phosphopantothenate:L-Cysteine Ligase, EC 6.3.2.5
   4-phosphopantothenate + CTP + L-Cysteine → PPi + CMP + 2 H+ + (R)-4'-Phosphopantothenoyl-L-cysteine  (cytosol)
   Genes: cpl:Cp3995_1147

9. ATP:pantothenate 4'-phosphotransferase, EC 2.7.1.33
   N-Pantothenoylcysteine + ATP ⇌ (R)-4'-Phosphopantothenoyl-L-cysteine + ADP + H+  (cytosol)
   Genes: cpl:Cp3995_0739

10. N-[(R)-4'-Phosphopantothenoyl]-L-cysteine carboxy-lyase, EC 4.1.1.36
   (R)-4'-Phosphopantothenoyl-L-cysteine + H+ → CO2 + Phosphopantetheine  (cytosol)
   Genes: cpl:Cp3995_1147

11. (R)-Pantoate:NADP+ 2-oxidoreductase, EC 1.1.1.169
   Pantoate + NADP ⇌ 2-Dehydropantoate + NADPH + H+  (cytosol)
   Genes: cpp:CpP54B96_0764

12. CoA:apo-[acyl-carrier-protein] pantetheinephosphotransferase, EC 2.7.8.-, 2.7.8.7
   apo-ACP + CoA ⇌ Adenosine 3-5-bisphosphate + ACP  (cytosol)
   Genes: cpl:Cp3995_1687

Genes: cpl:Cp3995_0906, cpg:CP316_04610, cpse:CPTA_01454, cpse:CPTA_01452, cpl:Cp3995_0901, cpp:CpP54B96_0898, cpl:Cp3995_0739, cpp:CpP54B96_0764, cpl:Cp3995_1687, cpl:Cp3995_0949, cpl:Cp3995_1147, cpl:Cp3995_0937